Nucleotide interconversion in Mobiluncus mulieris FB024 16
Subsystem of AGORA2 Mobiluncus mulieris FB024 16, a genome-scale metabolic model of Mobiluncus mulieris FB024 16, version 2.01. It holds 36 reactions and 19 genes.
Reactions are grouped by the subsystem they have in other AGORA2 strains.

1. Adenylate Kinase, EC 2.7.4.3
   AMP + ATP <=> 2 ADP  (cytoplasm)
   Genes: HMPREF9278_RS06985

2. adenylate kinase (Inorganic triphosphate), EC 2.7.4.3
   AMP + triphosphate(5-) <=> ADP + Diphosphate  (cytoplasm)
   Genes: HMPREF9278_RS06985

3. Adenylate Cyclase, EC 4.6.1.1
   ATP => 3,5-cyclic AMP(1-) + Diphosphate  (cytoplasm)
   Genes: HMPREF9278_RS03725 or HMPREF9278_RS03725

4. ADPribose Diphosphatase, EC 3.6.1.13
   ADPribose + H2O => AMP + 2 H+ + alpha-D-Ribose 5-phosphate  (cytoplasm)
   Genes: HMPREF9278_RS06840

5. Adenylosuccinate Synthase, EC 6.3.4.4
   L-aspartate + GTP + IMP => N6-(1,2-Dicarboxyethyl)-AMP + GDP + 2 H+ + phosphate  (cytoplasm)
   Genes: HMPREF9278_RS00495

6. 3, 5-Bisphosphate Nucleotidase, EC 3.1.3.7, 3.1.3.97
   H2O + adenosine 3,5-bismonophosphate(4-) => AMP + phosphate  (cytoplasm)

7. ITPcytidine 5-phosphotransferase, EC 2.7.4.14
   Cytidine + ITP(3-) => CMP + H+ + IDP(3-)  (cytoplasm)
   Genes: HMPREF9278_RS05580

8. Cytidylate Kinase (CMP), EC 2.7.4.14, 2.7.4.25
   ATP + CMP <=> ADP + CDP  (cytoplasm)
   Genes: HMPREF9278_RS05580

9. Nucleoside-Diphosphate Kinase (ATP:CDP), EC 2.7.4.6
   ATP + CDP <=> ADP + CTP  (cytoplasm)

10. dCTP deaminase, EC 3.5.4.13
   CTP + H2O + H+ => Ammonium + UTP  (cytoplasm)
   Genes: HMPREF9278_RS03395

11. Nucleoside-Diphosphate Kinase (ATP:UDP), EC 2.7.4.6
   ATP + UDP <=> ADP + UTP  (cytoplasm)

12. ribonucleoside-triphosphate reductase (UTP), EC 1.17.4.2
   Reduced thioredoxin + UTP => dUTP + H2O + Oxidized thioredoxin  (cytoplasm)
   Genes: HMPREF9278_RS00635

13. ribonucleoside-triphosphate reductase (CTP), EC 1.17.4.2
   CTP + Reduced thioredoxin => dCTP + H2O + Oxidized thioredoxin  (cytoplasm)
   Genes: HMPREF9278_RS00635

14. dCTP deaminase, EC 3.5.4.13
   dCTP + H2O + H+ => dUTP + Ammonium  (cytoplasm)
   Genes: HMPREF9278_RS03395

15. Ribonucleoside-Diphosphate Reductase (CDP), EC 1.17.4.1
   CDP + Reduced thioredoxin => dCDP + H2O + Oxidized thioredoxin  (cytoplasm)
   Genes: HMPREF9278_RS03545 and HMPREF9278_RS09365 and (HMPREF9278_RS09360 or HMPREF9278_RS03555)

16. Cytidylate Kinase (dCMP), EC 2.7.4.13, 2.7.4.14, 2.7.4.25
   ATP + dCMP <=> ADP + dCDP  (cytoplasm)
   Genes: HMPREF9278_RS05580

17. Deoxyadenosine Deaminase, EC 3.5.4.4
   2-deoxyadenosine + H2O + H+ => Deoxyinosine + Ammonium  (cytoplasm)
   Genes: HMPREF9278_RS07855

18. Deoxyguanylate Kinase (dGMP:ATP), EC 2.7.4.12, 2.7.4.13, 2.7.4.8
   ATP + dGMP <=> ADP + dGDP  (cytoplasm)
   Genes: HMPREF9278_RS05920

19. Deoxyuridine Phosphorylase, EC 2.4.2.1, 2.4.2.2, 2.4.2.3, 2.4.2.4
   Deoxyuridine + phosphate <=> 2-Deoxy-D-ribose 1-phosphate + uracil  (cytoplasm)
   Genes: HMPREF9278_RS05525 or HMPREF9278_RS02025

20. IMP Dehydrogenase, EC 1.1.1.205
   H2O + IMP + NAD+ => H+ + NADH + Xanthosine 5-phosphate  (cytoplasm)
   Genes: HMPREF9278_RS08285

21. GMP Synthase, EC 6.3.5.2
   ATP + L-glutamine + H2O + Xanthosine 5-phosphate => AMP + L-glutamate + GMP + 2 H+ + Diphosphate  (cytoplasm)
   Genes: HMPREF9278_RS01675

22. Guanylate Kinase (GMP:ATP), EC 2.7.4.8
   ATP + GMP <=> ADP + GDP  (cytoplasm)
   Genes: HMPREF9278_RS05920

23. guanylate kinase (GMPdATP), EC 2.7.4.8
   dATP + GMP <=> dADP + GDP  (cytoplasm)
   Genes: HMPREF9278_RS05920

24. ATP:AMP Phosphotransferase Ec:2.7.4.11
   ATP + dAMP(2-) <=> ADP + dADP  (cytoplasm)
   Genes: HMPREF9278_RS06985

25. Nucleoside-Diphosphate Kinase (ATP:GDP), EC 2.7.4.6
   ATP + GDP <=> ADP + GTP  (cytoplasm)

26. Purine-Nucleoside Phosphorylase (Adenosine), EC 2.4.2.1
   Adenosine + phosphate <=> Adenine + alpha-D-Ribose 1-phosphate  (cytoplasm)
   Genes: HMPREF9278_RS05525 or HMPREF9278_RS02025

27. Purine-Nucleoside Phosphorylase (Xanthosine), EC 2.4.2.-, 2.4.2.1
   phosphate + xanthosine <=> alpha-D-Ribose 1-phosphate + Xanthine  (cytoplasm)
   Genes: HMPREF9278_RS05525 or HMPREF9278_RS02025

28. Ribonucleoside-Diphosphate Reductase (ADP), EC 1.17.4.1
   ADP + Reduced thioredoxin => dADP + H2O + Oxidized thioredoxin  (cytoplasm)
   Genes: HMPREF9278_RS09365 and HMPREF9278_RS03545 and (HMPREF9278_RS09360 or HMPREF9278_RS03555)

29. Ribonucleoside-Diphosphate Reductase (GDP), EC 1.17.4.1
   GDP + Reduced thioredoxin => dGDP + H2O + Oxidized thioredoxin  (cytoplasm)
   Genes: HMPREF9278_RS09365 and HMPREF9278_RS03545 and (HMPREF9278_RS03555 or HMPREF9278_RS09360)

30. Ribonucleoside-Diphosphate Reductase (UDP), EC 1.17.4.1
   Reduced thioredoxin + UDP => dUDP + H2O + Oxidized thioredoxin  (cytoplasm)
   Genes: (HMPREF9278_RS03555 or HMPREF9278_RS09360) and HMPREF9278_RS03545 and HMPREF9278_RS09365

31. ribonucleoside-triphosphate reductase (ATP), EC 1.17.4.2
   ATP + Reduced thioredoxin => dATP + H2O + Oxidized thioredoxin  (cytoplasm)
   Genes: HMPREF9278_RS00635

32. ribonucleoside-triphosphate reductase (GTP), EC 1.17.4.2
   GTP + Reduced thioredoxin => dGTP + H2O + Oxidized thioredoxin  (cytoplasm)
   Genes: HMPREF9278_RS00635

33. Thymidylate Synthase, EC 2.1.1.45
   dUMP + 5,10-Methylenetetrahydrofolate => 7,8-Dihydrofolate + dTMP  (cytoplasm)
   Genes: HMPREF9278_RS02560

34. DTMP Kinase, EC 2.7.4.12, 2.7.4.13, 2.7.4.9
   ATP + dTMP => ADP + dTDP  (cytoplasm)
   Genes: HMPREF9278_RS08855

35. Nucleoside-Diphosphate Kinase (ATP:dTDP), EC 2.7.4.6
   ATP + dTDP <=> ADP + dTTP  (cytoplasm)

36. uridylate kinase (UMP), EC 2.7.4.22
   ATP + UMP => ADP + UDP  (cytoplasm)